One subsystem of AGORA2 Blautia nov ERR2221269, a genome-scale metabolic model of Blautia nov ERR2221269, version 2.01: 18 reactions and 31 genes.

- ATP + 2-deoxy-D-ribose -> 2-deoxy-D-ribose 5-phosphate(2-) + ADP + proton in the cytosol. Deoxyribokinase (EC 2.7.1.15), encoded by ERR2221269.contigs.RAST.CDS.2077.
- 2-deoxy-D-ribose 5-phosphate(2-) <-> Acetaldehyde + Glyceraldehyde 3-phosphate in the cytosol. 2-Deoxy-D-ribose-5-phosphate acetaldehyde-lyase (EC 4.1.2.4), encoded by ERR2221269.contigs.RAST.CDS.2625.
- 2-Dehydro-3-deoxy-D-gluconate 6-phosphate <-> Glyceraldehyde 3-phosphate + Pyruvate in the cytosol. 2-dehydro-3-deoxy-D-gluconate-6-phosphate (EC 4.1.2.14), encoded by (ERR2221269.contigs.RAST.CDS.1207 or ERR2221269.contigs.RAST.CDS.302) and (ERR2221269.contigs.RAST.CDS.302 or ERR2221269.contigs.RAST.CDS.1207).
- Glyceraldehyde 3-phosphate + Sedoheptulose 7-phosphate <-> D-Erythrose 4-phosphate + D-Fructose 6-phosphate in the cytosol. Transaldolase (EC 2.2.1.2), encoded by ERR2221269.contigs.RAST.CDS.3776.
- Sedoheptulose 1,7-bisphosphate <-> Dihydroxyacetone phosphate + D-Erythrose 4-phosphate in the cytosol. Sedoheptulose 1,7-bisphosphate D-glyceraldehyde-3-phosphate-lyase (EC 4.1.2.13), encoded by ERR2221269.contigs.RAST.CDS.2215 or ERR2221269.contigs.RAST.CDS.4003 or ERR2221269.contigs.RAST.CDS.83.
- D-Erythrose 4-phosphate + D-xylulose 5-phosphate(2-) <-> D-Fructose 6-phosphate + Glyceraldehyde 3-phosphate in the cytosol. Transketolase (EC 2.2.1.1), encoded by (ERR2221269.contigs.RAST.CDS.3778 or ERR2221269.contigs.RAST.CDS.457 or ERR2221269.contigs.RAST.CDS.2714) or (ERR2221269.contigs.RAST.CDS.458 or ERR2221269.contigs.RAST.CDS.2713 or ERR2221269.contigs.RAST.CDS.3777).
- alpha-D-Ribose 5-phosphate + D-xylulose 5-phosphate(2-) <-> Glyceraldehyde 3-phosphate + Sedoheptulose 7-phosphate in the cytosol. Transketolase (EC 2.2.1.1), encoded by (ERR2221269.contigs.RAST.CDS.2714 or ERR2221269.contigs.RAST.CDS.457 or ERR2221269.contigs.RAST.CDS.3778) or (ERR2221269.contigs.RAST.CDS.3777 or ERR2221269.contigs.RAST.CDS.458 or ERR2221269.contigs.RAST.CDS.2713).
- ATP + Sedoheptulose 7-phosphate -> ADP + proton + Sedoheptulose 1,7-bisphosphate in the cytosol. ATPSedoheptulose 7-phosphate 1-phosphotransferase (EC 2.7.1.11), encoded by ERR2221269.contigs.RAST.CDS.2637 or ERR2221269.contigs.RAST.CDS.3771 or ERR2221269.contigs.RAST.CDS.186 or ERR2221269.contigs.RAST.CDS.1881.
- 2-Deoxy-D-ribose 1-phosphate <-> 2-deoxy-D-ribose 5-phosphate(2-) in the cytosol. 2-Deoxy-D-Ribose 1-Phosphate 1, 5-Phosphomutase Ec:5.4.2.7, encoded by ERR2221269.contigs.RAST.CDS.2622.
- 6-phospho-D-glucono-1,5-lactone + Water -> 6-Phospho-D-gluconate + proton in the cytosol. 6-Phosphogluconolactonase (EC 3.1.1.31), encoded by ERR2221269.contigs.RAST.CDS.3464 or ERR2221269.contigs.RAST.CDS.831 or ERR2221269.contigs.RAST.CDS.2349.
- alpha-D-Ribose 1-phosphate <-> alpha-D-Ribose 5-phosphate in the cytosol. Phosphopentomutase (EC 5.4.2.-, 5.4.2.2, 5.4.2.7), encoded by ERR2221269.contigs.RAST.CDS.2622.
- ATP + alpha-D-Ribose 5-phosphate <-> AMP + proton + 5-Phospho-alpha-D-ribose 1-diphosphate in the cytosol. Phosphoribosylpyrophosphate Synthetase (EC 2.7.6.1), encoded by ERR2221269.contigs.RAST.CDS.3748 or ERR2221269.contigs.RAST.CDS.2397.
- alpha-D-Ribose 5-phosphate <-> D-ribulose 5-phosphate(2-) in the cytosol. Ribose-5-Phosphate Isomerase (EC 5.3.1.6), encoded by ERR2221269.contigs.RAST.CDS.1923.
- D-ribulose 5-phosphate(2-) <-> D-xylulose 5-phosphate(2-) in the cytosol. Ribulose 5-Phosphate 3-Epimerase (EC 5.1.3.1), encoded by ERR2221269.contigs.RAST.CDS.3838.
- ATP + D-ribose -> ADP + proton + alpha-D-Ribose 5-phosphate in the cytosol. Ribokinase (EC 2.7.1.15), encoded by ERR2221269.contigs.RAST.CDS.2077.
- ATP + D-ribulose -> ADP + proton + D-ribulose 5-phosphate(2-) in the cytosol. D-Ribulokinase (EC 2.7.1.47), encoded by ERR2221269.contigs.RAST.CDS.2715 or ERR2221269.contigs.RAST.CDS.2826.
- ATP + L-Ribulose -> ADP + proton + L-Ribulose 5-phosphate in the cytosol. L-ribulokinase (L-ribulose) (EC 2.7.1.16), encoded by ERR2221269.contigs.RAST.CDS.2826 or ERR2221269.contigs.RAST.CDS.2715.
- ATP + D-xylulose -> ADP + proton + D-xylulose 5-phosphate(2-) in the cytosol. Xylulokinase (EC 2.7.1.17), encoded by ERR2221269.contigs.RAST.CDS.2812 or ERR2221269.contigs.RAST.CDS.2497 or ERR2221269.contigs.RAST.CDS.4005.

Genes: ERR2221269.contigs.RAST.CDS.2077, ERR2221269.contigs.RAST.CDS.2625, ERR2221269.contigs.RAST.CDS.1207, ERR2221269.contigs.RAST.CDS.302, ERR2221269.contigs.RAST.CDS.2215, ERR2221269.contigs.RAST.CDS.4003, ERR2221269.contigs.RAST.CDS.83, ERR2221269.contigs.RAST.CDS.2637, ERR2221269.contigs.RAST.CDS.3771, ERR2221269.contigs.RAST.CDS.186, ERR2221269.contigs.RAST.CDS.1881, ERR2221269.contigs.RAST.CDS.3464, ERR2221269.contigs.RAST.CDS.831, ERR2221269.contigs.RAST.CDS.2349, ERR2221269.contigs.RAST.CDS.2622, ERR2221269.contigs.RAST.CDS.3748, ERR2221269.contigs.RAST.CDS.2397, ERR2221269.contigs.RAST.CDS.2715, ERR2221269.contigs.RAST.CDS.2826, ERR2221269.contigs.RAST.CDS.3838, ERR2221269.contigs.RAST.CDS.1923, ERR2221269.contigs.RAST.CDS.3776, ERR2221269.contigs.RAST.CDS.2714, ERR2221269.contigs.RAST.CDS.457, ERR2221269.contigs.RAST.CDS.3778, ERR2221269.contigs.RAST.CDS.3777, ERR2221269.contigs.RAST.CDS.458, ERR2221269.contigs.RAST.CDS.2713, ERR2221269.contigs.RAST.CDS.2812, ERR2221269.contigs.RAST.CDS.2497, ERR2221269.contigs.RAST.CDS.4005

Subsystem: Pentose phosphate pathway